De Novo Triacylglycerol Biosynthesis TG(i-21:0/12:0/12:0) (SMP0040738, PW041642)

Organism: Homo sapiens
Category: Metabolite Pathway / Metabolic

Description:
A triglyceride (TG, triacylglycerol, TAG, or triacylglyceride) is an ester derived from glycerol and three fatty acids. Triglycerides are the main constituents of body fat in humans and other animals, as well as vegetable fat. They are also present in the blood to enable the bidirectional transference of adipose fat and blood glucose from the liver, and are a major component of human skin oils. (Wikipedia) De novo biosynthesis of triglycerides is also known as the phosphatidic acid pathway, and it is mainly associated with the liver and adipose tissue. All membrane-localized enzymes are coloured dark green in the image. First, dihydroxyacetone phosphate (or glycerone phosphate) from glycolysis is used by the cytosolic enzyme glycerol-3-phosphate dehydrogenase [NAD(+)] to synthesize sn-glycerol 3-phosphate. Second, the mitochondrial outer membrane enzyme glycerol-3-phosphate acyltransferase esterifies an acyl-group to the sn-1 position of sn-glycerol 3-phosphate to form 1-acyl-sn-glycerol 3-phosphate (lysophosphatidic acid or LPA). The next three steps are localized to the endoplasmic reticulum membrane. The enzyme 1-acyl-sn-glycerol-3-phosphate acyltransferase converts LPA into phosphatidic acid (1,2-diacyl-sn-glycerol 3-phosphate) by esterifying an acyl-group to the sn-2 position of the glycerol backbone. Next, magnesium-dependent phosphatidate phosphatase catalyzes the conversion of phosphatidic acid into diacylglycerol. Last, the enzyme diacylglycerol O-acyltransferase synthesizes triacylglycerol from diacylglycerol and a fatty acyl-CoA.

Proteins:
Glycerol-3-phosphate acyltransferase 1, mitochondrial (GPAM, Q9HCL2); Glycerol-3-phosphate dehydrogenase [NAD(+)], cytoplasmic (GPD1, P21695); 1-acyl-sn-glycerol-3-phosphate acyltransferase alpha (AGPAT1, Q99943); Diacylglycerol O-acyltransferase 1 (DGAT1, O75907); Phosphatidate phosphatase LPIN1 (LPIN1, Q14693)

Metabolites:
Coenzyme A; DG(i-21:0/12:0/0:0); Dihydroxyacetone phosphate; Glycerol 3-phosphate; Hydrogen Ion; Isoheneicosanoyl-CoA; LPA(i-21:0/0:0); Lauroyl-CoA; NAD; NADH; PA(i-21:0/12:0); Phosphate; TG(i-21:0/12:0/12:0); Water

Reactions:
1. NADH + Dihydroxyacetone phosphate + Hydrogen Ion => NAD + Glycerol 3-phosphate; catalysed by Glycerol-3-phosphate dehydrogenase [NAD(+)], cytoplasmic (GPD1)
2. Isoheneicosanoyl-CoA + Glycerol 3-phosphate => Coenzyme A + LPA(i-21:0/0:0); catalysed by Glycerol-3-phosphate acyltransferase 1, mitochondrial (GPAM)
3. LPA(i-21:0/0:0) + Lauroyl-CoA => Coenzyme A + PA(i-21:0/12:0); catalysed by 1-acyl-sn-glycerol-3-phosphate acyltransferase alpha (AGPAT1)
4. Water + PA(i-21:0/12:0) => DG(i-21:0/12:0/0:0) + Phosphate; catalysed by Phosphatidate phosphatase LPIN1 (LPIN1)
5. DG(i-21:0/12:0/0:0) + Lauroyl-CoA => Coenzyme A + TG(i-21:0/12:0/12:0); catalysed by Diacylglycerol O-acyltransferase 1 (DGAT1)

Linked pathways:
Glycolysis via Dihydroxyacetone phosphate

References:
PMID 18238778, PMID 21873652, PMID 16214399, PMID 8944226, PMID 24549054, PMID 7772607, PMID 14702039, PMID 17974005